2702.185 (emmamglass/bacterialvaginosis_interactions): Riboflavin metabolism
Organism: Gardnerella vaginalis
5 reactions and 4 genes.
The model file names no subsystems; reactions are grouped by the subsystem or pathway that their identifiers have in BiGG, VMH, KEGG or MetaCyc, so a group may be only a fragment of its pathway.
Gene identifiers with a prefix, such as clt:CM240_0372, appear to be sequence matches in KEGG and can belong to other species.

1. 5-amino-6-(5-phosphoribitylamino)uracil phosphatase, EC 3.1.3.-, 3.1.3.104
   5-Amino-6--5-phosphoribitylaminouracil + H2O → 4--1-D-Ribitylamino-5-aminouracil + Phosphate  (cytosol)
   Genes: clt:CM240_0372

2. FAD nucleotidohydrolase, EC 3.6.1.18, 3.6.1.9
   FAD + H2O → FMN + AMP + 2 H+  (cytosol)

3. ATP:riboflavin 5'-phosphotransferase, EC 2.7.1.26
   Riboflavin + ATP ⇌ FMN + ADP  (cytosol)
   Genes: sbr:SY1_23010 or gvg:HMPREF0421_20346 or pra:PALO_10240

4. ATP:FMN adenylyltransferase, EC 2.7.7.2
   ATP + FMN → FAD + PPi  (cytosol)
   Genes: sbr:SY1_23010 or gvg:HMPREF0421_20346

5. Fmn Hydrolase, EC 3.1.3.-, 3.1.3.102, 3.1.3.2
   H2O + FMN → Phosphate + H+ + Riboflavin  (cytosol)
   Genes: pra:PALO_10240